KBase model GCF_000093025.1: Fatty acid biosynthesis
Organism: Methylotenera versatilis 301
29 reactions and 18 genes.
The model file names no subsystems; reactions are grouped by the subsystem or pathway that their identifiers have in BiGG, VMH, KEGG or MetaCyc, so a group may be only a fragment of its pathway.

1. biotin-carboxyl-carrier-protein:carbon-dioxide ligase (ADP-forming), EC 6.3.4.14
   ATP + H2CO3 + Holo-[carboxylase] <=> ADP + Phosphate + H+ + Carboxybiotin-carboxyl-carrier protein  (cytosol)
   Genes: M301_RS00275 and M301_RS00280 and M301_RS09535

2. Dodecanoyl-[acyl-carrier protein]:malonyl-CoA C-acyltransferase(decarboxylating, oxoacyl- and enoyl-reducing), EC 1.3.1.9, 2.3.1.86
   NADH + 2 H+ + (2E)-Dodecenoyl-[acp] => NAD + Dodecanoyl-ACP  (cytosol)
   Genes: M301_RS07785 and M301_RS03470

3. dodecanoyl-[acyl-carrier-protein]:malonyl-[acyl-carrier-protein] C-acyltransferase (decarboxylating), EC 2.3.1.179, 2.3.1.180, 2.3.1.41
   Dodecanoyl-ACP + Malonyl-acyl-carrierprotein- => CO2 + 3-oxotetradecanoyl-acp + ACP  (cytosol)
   Genes: (M301_RS06800 and M301_RS10425 and M301_RS09060 and M301_RS06820) or M301_RS05610

4. (3R)-3-Hydroxytetradecanoyl-[acyl-carrier-protein]:NADP+ oxidoreductase, EC 1.1.1.100, 2.3.1.85, 2.3.1.86
   NADP + HMA <=> NADPH + 3-oxotetradecanoyl-acp  (cytosol)
   Genes: M301_RS13960 and M301_RS04035 and M301_RS01000 and M301_RS13530 and M301_RS06810

5. [Acyl-carrier-protein] acetyltransferase
   CoA + H+ + hexadecanoyl-acp <=> Palmitoyl-CoA + ACP  (cytosol)
   Genes: M301_RS06805

6. Malonyl-CoA:[acyl-carrier-protein] S-malonyltransferase, EC 2.3.1.39, 2.3.1.85, 2.3.1.86
   H+ + Malonyl-CoA + ACP <=> CoA + Malonyl-acyl-carrierprotein-  (cytosol)
   Genes: M301_RS06805

7. butyryl-[acyl-carrier protein]:malonyl-[acyl-carrier-protein] C-acyltransferase (decarboxylating), EC 2.3.1.179, 2.3.1.180, 2.3.1.41
   Butyryl-ACP + Malonyl-acyl-carrierprotein- => CO2 + 3-Oxohexanoyl-[acp] + ACP  (cytosol)
   Genes: (M301_RS10425 and M301_RS09060 and M301_RS06800 and M301_RS06820) or M301_RS05610

8. (3R)-3-Hydroxyhexanoyl-[acyl-carrier-protein]:NADP+ oxidoreductase, EC 1.1.1.100, 2.3.1.85, 2.3.1.86
   NADP + D-3-Hydroxyhexanoyl-[acp] <=> NADPH + 3-Oxohexanoyl-[acp]  (cytosol)
   Genes: M301_RS13960 and M301_RS04035 and M301_RS01000 and M301_RS13530 and M301_RS06810

9. acetyl-CoA:[acyl-carrier-protein] S-acetyltransferase, EC 2.3.1.179, 2.3.1.180, 2.3.1.38
   Acetyl-CoA + ACP <=> CoA + Acetyl-ACP  (cytosol)
   Genes: M301_RS10425 and M301_RS09060 and M301_RS06800 and M301_RS06820

10. Acyl-[acyl-carrier-protein]:malonyl-[acyl-carrier-protein] C-acyltransferase (decarboxylating), EC 2.3.1.179, 2.3.1.180, 2.3.1.41
   Malonyl-acyl-carrierprotein- + Acetyl-ACP => CO2 + Acetoacetyl-ACP + ACP  (cytosol)
   Genes: (M301_RS06800 and M301_RS10425 and M301_RS09060 and M301_RS06820) or M301_RS05610

11. (3R)-3-Hydroxybutanoyl-[acyl-carrier protein]:NADP+ oxidoreductase, EC 1.1.1.100, 2.3.1.85, 2.3.1.86
   NADP + (R)-3-Hydroxybutanoyl-[acyl-carrier protein] <=> NADPH + Acetoacetyl-ACP  (cytosol)
   Genes: M301_RS13960 and M301_RS04035 and M301_RS01000 and M301_RS13530 and M301_RS06810

12. fatty-acyl-ACP synthase (n-C14:0ACP), mitochondrial
   H2O + 2 NADP + CO2 + Myristoyl-ACP + ACP => 2 NADPH + 2 H+ + Dodecanoyl-ACP + Malonyl-acyl-carrierprotein-  (cytosol)

13. hexanoyl-[acyl-carrier protein]:malonyl-[acyl-carrier-protein] C-acyltransferase (decarboxylating), EC 2.3.1.179, 2.3.1.180, 2.3.1.41
   H+ + Hexanoyl-ACP + Malonyl-acyl-carrierprotein- => CO2 + 3-oxooctanoyl-acp + ACP  (cytosol)
   Genes: (M301_RS06800 and M301_RS10425 and M301_RS09060 and M301_RS06820) or M301_RS05610

14. (3R)-3-Hydroxyoctanoyl-[acyl-carrier-protein]:NADP+ oxidoreductase, EC 1.1.1.100, 2.3.1.85, 2.3.1.86
   NADP + (R)-3-Hydroxyoctanoyl-[acyl-carrier protein] <=> NADPH + H+ + 3-oxooctanoyl-acp  (cytosol)
   Genes: M301_RS13960 and M301_RS04035 and M301_RS01000 and M301_RS13530 and M301_RS06810

15. Decanoyl-[acyl-carrier protein]:malonyl-[acyl-carrier-protein] C-acyltransferase (decarboxylating), EC 2.3.1.179, 2.3.1.180, 2.3.1.41
   Decanoyl-ACP + Malonyl-acyl-carrierprotein- => CO2 + 3-oxododecanoyl-acp + ACP  (cytosol)
   Genes: (M301_RS10425 and M301_RS06800 and M301_RS09060 and M301_RS06820) or M301_RS05610

16. (3R)-3-Hydroxydodecanoyl-[acyl-carrier-protein]:NADP+ oxidoreductase, EC 1.1.1.100, 2.3.1.85, 2.3.1.86
   NADP + D-3-Hydroxydodecanoyl-[acp] <=> NADPH + 3-oxododecanoyl-acp  (cytosol)
   Genes: M301_RS13960 and M301_RS04035 and M301_RS01000 and M301_RS13530 and M301_RS06810

17. Tetradecanoyl-[acyl-carrier protein]:malonyl-[acyl-carrier-protein] C-acyltransferase (decarboxylating), EC 2.3.1.179, 2.3.1.180, 2.3.1.41
   Myristoyl-ACP + Malonyl-acyl-carrierprotein- => CO2 + 3-oxohexadecanoyl-acp + ACP  (cytosol)
   Genes: (M301_RS10425 and M301_RS06800 and M301_RS09060 and M301_RS06820) or M301_RS05610

18. (3R)-3-Hydroxypalmitoyl-[acyl-carrier-protein]:NADP+ oxidoreductase, EC 1.1.1.100, 2.3.1.85, 2.3.1.86
   NADP + R-3-hydroxypalmitoyl-acyl-carrierprotein- <=> NADPH + 3-oxohexadecanoyl-acp  (cytosol)
   Genes: M301_RS13960 and M301_RS04035 and M301_RS01000 and M301_RS13530 and M301_RS06810

19. Octanoyl-[acyl-carrier protein]:malonyl-[acyl-carrier-protein] C-acyltransferase (decarboxylating), EC 2.3.1.179, 2.3.1.180, 2.3.1.41
   Octanoyl-ACP + Malonyl-acyl-carrierprotein- => CO2 + 3-oxodecanoyl-acp + ACP  (cytosol)
   Genes: (M301_RS10425 and M301_RS06800 and M301_RS09060 and M301_RS06820) or M301_RS05610

20. (3R)-3-Hydroxydecanoyl-[acyl-carrier-protein]:NADP+ oxidoreductase, EC 1.1.1.100, 2.3.1.85, 2.3.1.86
   NADP + (R)-3-Hydroxydecanoyl-[acyl-carrier protein] <=> NADPH + H+ + 3-oxodecanoyl-acp  (cytosol)
   Genes: M301_RS13960 and M301_RS04035 and M301_RS01000 and M301_RS13530 and M301_RS06810

21. Decanoyl-[acyl-carrier protein]:malonyl-CoA C-acyltransferase(decarboxylating, oxoacyl- and enoyl-reducing), EC 1.3.1.9, 2.3.1.86
   NADH + 2 H+ + (2E)-Decenoyl-[acp] => NAD + Decanoyl-ACP  (cytosol)
   Genes: M301_RS03470 and M301_RS07785

22. Butyryl-[acyl-carrier protein]:malonyl-CoA C-acyltransferase(decarboxylating, oxoacyl- and enoyl-reducing), EC 1.3.1.9, 2.3.1.86
   NADH + 2 H+ + But-2-enoyl-[acyl-carrier protein] => NAD + Butyryl-ACP  (cytosol)
   Genes: M301_RS03470 and M301_RS07785

23. rxn07579, EC 1.3.1.-, 1.3.1.9
   NADH + H+ + (2E)-Octadecenoyl-[acp] <=> NAD + Stearoyl-[acyl-carrier protein]  (cytosol)
   Genes: M301_RS07785 and M301_RS03470

24. fatty-acid--CoA ligase (hexadecenoate), peroxisomal
   ATP + CoA + hexadecenoate => PPi + AMP + Hexadecenoyl-CoA  (cytosol)
   Genes: M301_RS09670 and M301_RS13655

25. Octanoyl-[acyl-carrier protein]:malonyl-CoA C-acyltransferase(decarboxylating, oxoacyl- and enoyl-reducing), EC 1.3.1.9, 2.3.1.86
   NADH + H+ + (2E)-Octenoyl-[acp] => NAD + Octanoyl-ACP  (cytosol)
   Genes: M301_RS07785 and M301_RS03470

26. Palmitate:CoA ligase (AMP-forming), EC 6.2.1.3
   ATP + CoA + Palmitate => PPi + AMP + H+ + Palmitoyl-CoA  (cytosol)
   Genes: M301_RS09670 and M301_RS13655

27. Hexadecanoyl-[acyl-carrier protein]:malonyl-CoA C-acyltransferase(decarboxylating, oxoacyl- and enoyl-reducing), EC 1.3.1.9, 2.3.1.86
   NADH + H+ + (2E)-Hexadecenoyl-[acp] => NAD + hexadecanoyl-acp  (cytosol)
   Genes: M301_RS07785 and M301_RS03470

28. Tetradecanoyl-[acyl-carrier protein]:malonyl-CoA C-acyltransferase(decarboxylating, oxoacyl- and enoyl-reducing), EC 1.3.1.9, 2.3.1.86
   NADH + 2 H+ + (2E)-Tetradecenoyl-[acp] => NAD + Myristoyl-ACP  (cytosol)
   Genes: M301_RS03470 and M301_RS07785

29. Hexanoyl-[acyl-carrier protein]:malonyl-CoA C-acyltransferase(decarboxylating, oxoacyl- and enoyl-reducing), EC 1.3.1.9, 2.3.1.86
   NADH + H+ + (2E)-Hexenoyl-[acp] => NAD + Hexanoyl-ACP  (cytosol)
   Genes: M301_RS07785 and M301_RS03470